AGORA2 Salmonella enterica subsp enterica serovar Typhimurium str STm8: NAD metabolism
Organism: Salmonella enterica subsp enterica serovar Typhimurium str STm8
18 reactions and 29 genes.

1. L-aspartate oxidase, EC 1.4.3.16
   L-aspartate + Fumarate → H+ + Iminoaspartate + Succinate  (cytosol)

2. quinolinate synthase, EC 4.1.99.-
   Dihydroxyacetone phosphate + Iminoaspartate → 2 H2O + phosphate + quinolinate(2-)  (cytosol)
   Genes: 1218148.3.816.peg

3. Nicotinate-Nucleotide Diphosphorylase (Carboxylating), EC 2.4.2.19
   2 H+ + 5-Phospho-alpha-D-ribose 1-diphosphate + quinolinate(2-) → CO2 + Nicotinate D-ribonucleotide + Diphosphate  (cytosol)
   Genes: 1218148.3.170.peg

4. Nicotinate-Nucleotide Adenylyltransferase, EC 2.7.7.1, 2.7.7.18
   ATP + H+ + Nicotinate D-ribonucleotide → Deamino-NAD+ + Diphosphate  (cytosol)
   Genes: 1218148.3.708.peg

5. NAD synthase (nh3), EC 6.3.1.5, 6.3.5.1
   ATP + Deamino-NAD+ + Ammonium → AMP + H+ + NAD+ + Diphosphate  (cytosol)
   Genes: 1218148.3.1354.peg

6. NAD Synthase (Glutamine-Hydrolysing), EC 6.3.5.1
   ATP + Deamino-NAD+ + L-glutamine + H2O → AMP + L-glutamate + H+ + NAD+ + Diphosphate  (cytosol)
   Genes: WP_000970045.1

7. Nicotinate-nucleotide dimethylbenzimidazole phosphoribosyltransferase, EC 2.4.2.21
   5,6-Dimethylbenzimidazole + Nicotinate D-ribonucleotide → N1-(5-Phospho-alpha-D-ribosyl)-5,6-dimethylbenzimidazole + H+ + Nicotinate  (cytosol)
   Genes: WP_001193983.1 or B576_RS43020

8. NAPRTase, EC 2.4.2.11
   H+ + Nicotinate + 5-Phospho-alpha-D-ribose 1-diphosphate → Nicotinate D-ribonucleotide + Diphosphate  (cytosol)
   Genes: B576_RS30665 or WP_000191399.1

9. Nicotinate D-Ribonucleotide Phosphohydrolase, EC 3.1.3.-, 3.1.3.5
   H2O + Nicotinate D-ribonucleotide → Nicotinate D-ribonucleoside + phosphate  (cytosol)
   Genes: B576_RS36650 or B576_RS47580 or B576_RS45225

10. nucleotide phosphatase, EC 2.4.2.1
   H+ + Nicotinate + alpha-D-Ribose 1-phosphate ⇌ Nicotinate D-ribonucleoside + phosphate  (cytosol)
   Genes: B576_RS36340 or (WP_000224870.1 or WP_001119761.1)

11. L-aspartate oxidase, EC 1.4.3.16
   L-aspartate + O2 → Hydrogen peroxide + H+ + Iminoaspartate  (cytosol)
   Genes: 1218148.3.2792.peg or 1218148.3.2793.peg

12. NAD Kinase, EC 2.7.1.23
   ATP + NAD+ → ADP + H+ + NADP+  (cytosol)
   Genes: B576_RS39690 or B576_RS51920

13. NAD kinase (dTTP), EC 2.7.1.23
   dTTP + NAD+ → dTDP + H+ + NADP+  (cytosol)
   Genes: B576_RS51920 or B576_RS39690

14. nicotinamide-nucleotide adenylyltransferase, EC 2.7.7.1, 2.7.7.18
   ATP + H+ + NMN → NAD+ + Diphosphate  (cytosol)
   Genes: B576_RS36390 or WP_001250067.1 or B576_RS48315

15. NMN phosphatase, EC 3.1.3.2
   ADP + H+ + NMN → ATP + N-Ribosylnicotinamide  (cytosol)
   Genes: B576_RS36390 or B576_RS36700

16. Purine-Nucleoside Phosphorylase, EC 2.4.2.-, 2.4.2.1
   phosphate + N-Ribosylnicotinamide ⇌ H+ + Nicotinamide + alpha-D-Ribose 1-phosphate  (cytosol)
   Genes: B576_RS36340 or (WP_000224870.1 or WP_001119761.1)

17. nicotinamidase, EC 3.5.1.19
   H2O + Nicotinamide → Nicotinate + Ammonium  (cytosol)
   Genes: B576_RS50065

18. NAD(P) transhydrogenase (B-specific), EC 1.6.1.1
   NAD+ + NADPH ⇌ NADH + NADP+  (cytosol)
   Genes: (WP_001120789.1 or B576_RS45325) or B576_RS50965 or (B576_RS50970 or WP_000014056.1)

Genes: 1218148.3.2792.peg, 1218148.3.2793.peg, B576_RS39690, B576_RS51920, 1218148.3.1354.peg, WP_000970045.1, B576_RS30665, WP_000191399.1, B576_RS36390, WP_001250067.1, B576_RS48315, B576_RS36700, B576_RS50065, 1218148.3.708.peg, WP_001193983.1, B576_RS43020, 1218148.3.170.peg, B576_RS36340, WP_000224870.1, WP_001119761.1, B576_RS36650, B576_RS47580, B576_RS45225, 1218148.3.816.peg, WP_001120789.1, B576_RS45325, B576_RS50965, B576_RS50970, WP_000014056.1